AGORA2 Helicobacter pylori Hp P 25: Propanoate metabolism
Organism: Helicobacter pylori Hp P 25
7 reactions and 10 genes.
Reactions are grouped by the subsystem they have in other AGORA2 strains.

- ATP + H+ + Isobutyrate, 2-Methylpropanoate <=> 2-Methylpropanoyl phosphate + ADP in the cytoplasm. ATP:branched-chain-fatty-acid 1-phosphotransferase, encoded by WP_000909717.1.
- H2O + (S)-methylmalonyl-CoA(5-) <=> Methylmalonate + CoA + H+ in the cytoplasm. (S)-Methylmalonyl-CoA hydrolase, encoded by AYS10_RS05500.
- CoA + 3-oxopropanoate + NADP+ <=> H+ + Malonyl-CoA + NADPH in the cytoplasm. 3-Oxopropanoate:NADP+ oxidoreductase (decarboxylating, CoA-acetylating), encoded by WP_000860904.1 or AYS10_RS07010.
- Malonyl-CoA + Pyruvate <=> Acetyl-CoA + Oxaloacetate in the cytoplasm. Malonyl CoA pyruvate carboxytransferase, encoded by WP_001124657.1 or AYS10_RS02975.
- (S)-methylmalonyl-CoA(5-) + Pyruvate <=> Oxaloacetate + Propanoyl-CoA in the cytoplasm. S 2 Methyl 3 oxopropanoyl CoA pyruvate carboxyltransferase, encoded by AYS10_RS02975 or WP_001124657.1.
- phosphate + Propanoyl-CoA => CoA + Propanoyl phosphate in the cytoplasm. Phosphate acetyltransferase (EC 2.3.1.8), encoded by WP_001191484.1 or AYS10_RS05590.
- ADP + Propanoyl phosphate <=> ATP + Propionate in the cytoplasm. Propionate kinase (EC 2.7.2.1), encoded by WP_000404802.1 or AYS10_RS05585.